Path2Models BMID000000142715: Ubiquinone and other terpenoid-quinone biosynthesis
Organism: Desulfitobacterium dehalogenans (strain ATCC 51507 / DSM 9161 / JW/IU-DC1)
15 reactions and 11 genes.
The model assigns no subsystems; reactions are grouped by the KEGG pathway of their KEGG reaction, so a group may be only a fragment of its pathway. Arrows are two-way because the pipeline did not curate directions.

1. 4-(2-carboxyphenyl)-4-oxobutanoyl-CoA dehydratase (cyclizing) (MNXR32993_i), EC 4.1.3.36
   H2O + 1,4-dihydroxy-2-naphthoyl-CoA(4-) <-> H(+) + 4-(2'-carboxyphenyl)-4-oxobutyryl-CoA  (intracellular)
   Genes: Desde_1962

2. O-Succinylbenzoate:CoA ligase (AMP-forming) (MNXR33936_i), EC 6.2.1.26
   diphosphate(3-) + AMP + 4-(2'-carboxyphenyl)-4-oxobutyryl-CoA <-> CoA + 2-succinatobenzoate + ATP  (intracellular)
   Genes: Desde_1963

3. (1R,6R)-6-hydroxy-2-succinylcyclohexa-2,4-diene-1-carboxylate hydrolyase (2-succinylbenzoate-forming) (MNXR4945_i), EC 4.2.1.113
   2-succinatobenzoate + H2O <-> (1R,6R)-2-(3-carboxylatopropanoyl)-6-hydroxycyclohexa-2,4-diene-1-carboxylate  (intracellular)
   Genes: Desde_1964

4. 2-succinyl-6-hydroxy-2,4-cyclohexadiene-1-carboxylate synthase (MNXR57288_i), EC 4.2.99.20
   (1R,6R)-2-(3-carboxylatopropanoyl)-6-hydroxycyclohexa-2,4-diene-1-carboxylate + pyruvate <-> 2-succinyl-5-enolpyruvyl-6-hydroxy-3-cyclohexene-1-carboxylate  (intracellular)
   Genes: Desde_1531

5. 2-succinyl-5-enolpyruvyl-6-hydroxy-3-cyclohexene-1-carboxylate synthase (MNXR57284_i), EC 2.2.1.9
   H(+) + 2-oxoglutarate + isochorismate(2-) <-> CO(2) + 2-succinyl-5-enolpyruvyl-6-hydroxy-3-cyclohexene-1-carboxylate  (intracellular)
   Genes: Desde_1961

6. all-trans-polyprenyl diphosphate:1,4-dihydroxy-2-naphthoate polyprenyltransferase (MNXR59899_i), EC 2.5.1.74
   1,4-dihydroxy-2-naphthoate + all-trans-Octaprenyl diphosphate <-> diphosphate(3-) + CO(2) + 2-Demethylmenaquinone  (intracellular)
   Genes: Desde_3397

7. S-adenosyl-L-methione:demethylmenaquinone methyltransferase (MNXR59755_i), EC 2.1.1.163
   H(+) + S-adenosyl-L-homocysteine + Menaquinone <-> S-adenosyl-L-methionine + 2-Demethylmenaquinone  (intracellular)
   Genes: Desde_2536

8. R06859 (MNXR60302_i), EC 2.1.1.163
   H(+) + Phylloquinone + S-adenosyl-L-homocysteine <-> S-adenosyl-L-methionine + demethylphylloquinone  (intracellular)
   Genes: Desde_2536

9. R06858 (MNXR60301_i), EC 2.5.1.-
   1,4-dihydroxy-2-naphthoate + Phytyl diphosphate <-> diphosphate(3-) + CO(2) + demethylphylloquinone  (intracellular)
   Genes: Desde_3397

10. R08774 (MNXR60917_i), EC 2.1.1.201
   S-adenosyl-L-homocysteine + 2-Polyprenyl-3-methyl-6-methoxy-1,4-benzoquinone <-> S-adenosyl-L-methionine + 2-Polyprenyl-6-methoxy-1,4-benzoquinone  (intracellular)
   Genes: Desde_2536

11. methyltransferase (MNXR56039_i), EC 2.1.1.163, 2.1.1.201
   H(+) + S-adenosyl-L-homocysteine + 2-Octaprenyl-3-methyl-6-methoxy-1,4-benzoquinone <-> S-adenosyl-L-methionine + 6-methoxy-2-octaprenyl-1,4-benzoquinone  (intracellular)
   Genes: Desde_2536

12. 2-polyprenylphenol,NADPH:oxygen oxidoreductase (6-hydroxylating) (MNXR18370_i)
   H2O + NADP(+) + 2-Polyprenyl-6-hydroxyphenol <-> H(+) + dioxygen + 2-Polyprenylphenol + NADPH  (intracellular)
   Genes: Desde_2715

13. R04987 (MNXR15867_i), EC 1.14.13.-
   3-(all-trans-octaprenyl)benzene-1,2-diol + H2O + NADP(+) <-> H(+) + 2-octaprenylphenol + dioxygen + NADPH  (intracellular)
   Genes: Desde_2715

14. chorismate hydroxymutase (MNXR3070_i), EC 5.4.4.2, 5.4.99.6
   chorismate(2-) <-> isochorismate(2-)  (intracellular)
   Genes: Desde_1960

15. L-tyrosine:2-oxoglutarate aminotransferase (MNXR32524_i), EC 2.6.1.1, 2.6.1.5, 2.6.1.57, 2.6.1.9
   2-oxoglutarate + L-tyrosine zwitterion <-> 3-(4-hydroxyphenyl)pyruvate + L-glutamate  (intracellular)
   Genes: Desde_1844 or Desde_1394